A KEGG organism pathway
Organism: Mycetomoellerius zeteki (Eukaryotes > Animals > Insects > Hymenoptera)
Projected from a reference pathway through KEGG orthologs, so not all of it need apply to this organism.
Only part of this genome's gene assignments is listed here. (part 4 of 7)

## Reaction sequence 65 (genes listed for only part of it)
Step 3: 2-trans,6-trans-Farnesal <=> Farnesoic acid. 2-trans,6-trans-Farnesal + NAD+ + H2O <=> Farnesoic acid + NADH + H+ (R08146, EC 1.2.1.3). Catalysed by aldehyde dehydrogenase (NAD+): Aldh (108722794), 108723521.
Step 4: Farnesoic acid <=> Methyl farnesoate. Farnesoic acid + S-Adenosyl-L-methionine <=> Methyl farnesoate + S-Adenosyl-L-homocysteine (R08147, EC 2.1.1.325). Catalysed by juvenile hormone-III synthase: jhamt (108720279).
Step 5: Methyl farnesoate <=> Juvenile hormone III. Reaction R08148.
Step 6: From the product of step 3: Farnesoic acid <=> Juvenile hormone III acid. Reaction R10925.
Step 7: Juvenile hormone III acid <=> Juvenile hormone III. Juvenile hormone III acid + S-Adenosyl-L-methionine <=> Juvenile hormone III + S-Adenosyl-L-homocysteine (R08151, EC 2.1.1.325). Catalysed by juvenile hormone-III synthase: jhamt.

## Reaction sequence 66 (genes listed for only part of it)
Step 1: L-Tyrosine <=> 3,4-Dihydroxy-L-phenylalanine. Tetrahydrobiopterin + L-Tyrosine + Oxygen <=> 3,4-Dihydroxy-L-phenylalanine + Dihydrobiopterin + H2O (R01815, EC 1.14.16.2). Catalysed by tyrosine 3-monooxygenase: ple (108731254).
Step 2: 3,4-Dihydroxy-L-phenylalanine <=> Dopamine. 3,4-Dihydroxy-L-phenylalanine <=> Dopamine + CO2 (R02080, EC 4.1.1.28). Catalysed by aromatic-L-amino-acid/L-tryptophan decarboxylase: Ddc (108721479), 108721499.
Step 3: Dopamine <=> L-Noradrenaline. Dopamine + 2 Ascorbate + Oxygen <=> L-Noradrenaline + 2 Monodehydroascorbate + H2O (R02535, EC 1.14.17.1). Catalysed by dopamine beta-monooxygenase: Tbh (108725708).
Step 4: L-Noradrenaline <=> L-Adrenaline. Reaction R02533.

## Reaction sequence 67 (genes listed for only part of it)
Step 1: Acetyl-CoA <=> Malonyl-CoA. ATP + Acetyl-CoA + HCO3- <=> ADP + Orthophosphate + Malonyl-CoA (R00742, EC 6.4.1.2). Catalysed by acetyl-CoA carboxylase / biotin carboxylase 1: ACC (108731316).
Step 2: Malonyl-CoA <=> Malonyl-[acyl-carrier protein]. Malonyl-CoA + Acyl-carrier protein <=> CoA + Malonyl-[acyl-carrier protein] (R01626, EC 2.3.1.39). Catalysed by [acyl-carrier-protein] S-malonyltransferase: beg (108730536).
Step 3: From the substrate of step 1: Acetyl-CoA <=> Acetyl-[acyl-carrier protein]. Reaction R01624.
Step 4: Acetyl-[acyl-carrier protein] + Malonyl-[acyl-carrier protein] <=> Acetoacetyl-[acp]. Reaction R04355 (108720830), as in step 1 of reaction sequence 3.

## Reaction sequence 68 (genes listed for only part of it)
Step 1: 1D-myo-Inositol 1,3,4,5-tetrakisphosphate <=> 1D-myo-Inositol 1,3,4-trisphosphate. 1D-myo-Inositol 1,3,4,5-tetrakisphosphate + H2O <=> 1D-myo-Inositol 1,3,4-trisphosphate + Orthophosphate (R03430, EC 3.1.3.56). Catalysed by inositol polyphosphate 5-phosphatase INPP5A: 5PtaseI (108727374); inositol polyphosphate 5-phosphatase INPP5J/K: 108720834.
Step 2: 1D-myo-Inositol 1,3,4-trisphosphate <=> D-myo-Inositol 3,4-bisphosphate. 1D-myo-Inositol 1,3,4-trisphosphate + H2O <=> D-myo-Inositol 3,4-bisphosphate + Orthophosphate (R03427, EC 3.1.3.57). Catalysed by inositol polyphosphate 1-phosphatase: Ipp (108725727).
Step 3: D-myo-Inositol 3,4-bisphosphate <=> 1D-myo-Inositol 3-phosphate. Reaction R04372.
Step 4: 1D-myo-Inositol 3-phosphate <=> myo-Inositol. Reaction R01187.

## Reaction sequence 69 (genes listed for only part of it)
Step 1: (Gal)2 (GlcA)1 (Xyl)1 (Ser)1 <=> (Gal)2 (GalNAc)1 (GlcA)1 (Xyl)1 (Ser)1. Reaction R05929.
Step 2: (Gal)2 (GalNAc)1 (GlcA)1 (Xyl)1 (Ser)1 <=> (Gal)2 (GalNAc)1 (GlcA)2 (Xyl)1 (Ser)1. UDP-D-glucuronate + G00158 <=> UDP + G00159 (R05931, EC 2.4.1.226). Catalysed by chondroitin sulfate synthase: Chsy (108725584).
Step 3: (Gal)2 (GalNAc)1 (GlcA)2 (Xyl)1 (Ser)1 <=> (Gal)2 (GalNAc)2 (GlcA)2 (Xyl)1 (Ser)1. UDP-N-acetyl-D-galactosamine + G00159 <=> UDP + G00160 (R05932, EC 2.4.1.175). Catalysed by chondroitin sulfate synthase: Chsy.

## Reaction sequence 70 (genes listed for only part of it)
Step 1: L-Tryptophan <=> 5-Hydroxy-L-tryptophan. Tetrahydrobiopterin + L-Tryptophan + Oxygen <=> 5-Hydroxy-L-tryptophan + Dihydrobiopterin + H2O (R01814, EC 1.14.16.4). Catalysed by tryptophan 5-monooxygenase: Trhn (108731209).
Step 2: 5-Hydroxy-L-tryptophan <=> Serotonin. 5-Hydroxy-L-tryptophan <=> Serotonin + CO2 (R02701, EC 4.1.1.28). Catalysed by aromatic-L-amino-acid/L-tryptophan decarboxylase: Ddc, 108721499.
Step 3: Serotonin <=> N-Acetylserotonin. Reaction R02911.
Step 4: N-Acetylserotonin <=> Melatonin. Reaction R03130.

## Reaction sequence 71 (genes listed for only part of it)
Step 1: Phosphatidate <=> CDP-diacylglycerol. CTP + Phosphatidate <=> Diphosphate + CDP-diacylglycerol (R01799, EC 2.7.7.41). Catalysed by phosphatidate cytidylyltransferase: Cds (108730599).
Step 2: CDP-diacylglycerol <=> Phosphatidylserine. Reaction R01800.
Step 3: Phosphatidylserine <=> Phosphatidylethanolamine. Phosphatidylserine <=> Phosphatidylethanolamine + CO2 (R02055, EC 4.1.1.65). Catalysed by phosphatidylserine decarboxylase: Pisd (108720992).

## Reaction sequence 72
Step 1: Starch <=> D-Glucose 1-phosphate. Starch + Orthophosphate <=> Amylose + D-Glucose 1-phosphate (R02111, EC 2.4.1.1). Catalysed by glycogen debranching enzyme: 108730166.
Step 2: D-Glucose 1-phosphate <=> D-Glucose 6-phosphate (R08639, EC 5.4.2.2). Catalysed by phosphoglucomutase: Pgm1.

## Reaction sequence 73 (genes listed for only part of it)
Step 1: 2,22,25-Trideoxyecdysone <=> 2,22-Dideoxyecdysone (R08133, EC 1.14.-.-). Catalysed by ecdysteroid 25-hydroxylase: phtm (108726825).
Step 2: 2,22-Dideoxyecdysone <=> 2-Deoxyecdysone. 2,22-Dideoxyecdysone + Oxygen + 2 Reduced adrenal ferredoxin + 2 H+ <=> 2-Deoxyecdysone + 2 Oxidized adrenal ferredoxin + H2O (R08134, EC 1.14.15.44). Catalysed by 3-dehydro-2,22-dideoxyecdysone 22-hydroxylase: dib (108725733).
Step 3: 2-Deoxyecdysone <=> Ecdysone. Reaction R08135.
Step 4: Ecdysone <=> 20-Hydroxyecdysone. Reaction R02374.

## Further reactions
- (25R)-3alpha,7alpha,12alpha-Trihydroxy-5beta-cholestan-26-oyl-CoA <=> (25S)-3alpha,7alpha,12alpha-Trihydroxy-5beta-cholestan-26-oyl-CoA (R08734, EC 5.1.99.4). Catalysed by alpha-methylacyl-CoA racemase: Amacr (108731789).
- (25R)-3alpha,7alpha-Dihydroxy-5beta-cholestanoyl-CoA <=> (25S)-3alpha,7alpha-Dihydroxy-5beta-cholestanoyl-CoA (R08739, EC 5.1.99.4). Catalysed by alpha-methylacyl-CoA racemase: Amacr.
- 4,4-Dimethyl-5alpha-cholesta-8,14,24-trien-3beta-ol <=> 14-Demethyllanosterol. 14-Demethyllanosterol + NADP+ <=> 4,4-Dimethyl-5alpha-cholesta-8,14,24-trien-3beta-ol + NADPH + H+ (R05639, EC 1.3.1.70). Catalysed by Delta14-sterol reductase (lamin-B receptor): LBR (108724504).
- 4-Coumarate <=> p-Coumaroyl-CoA. ATP + 4-Coumarate + CoA <=> AMP + Diphosphate + p-Coumaroyl-CoA (R01616, EC 6.2.1.12). Catalysed by 4-coumarate--CoA ligase: 108724821.
- Pyruvate <=> Oxaloacetate. ATP + Pyruvate + HCO3- <=> ADP + Orthophosphate + Oxaloacetate (R00344, EC 6.4.1.1). Catalysed by pyruvate carboxylase: PCB (108731270).
- Citrate <=> Acetyl-CoA. ATP + Citrate + CoA <=> ADP + Orthophosphate + Acetyl-CoA + Oxaloacetate (R00352, EC 2.3.3.8). Catalysed by ATP citrate (pro-S)-lyase: ATPCL (108730357).
- 2-Oxoglutarate <=> L-Glutamate. L-Glutamate + NADP+ + H2O <=> 2-Oxoglutarate + Ammonia + NADPH + H+ (R00248, EC 1.4.1.3). Catalysed by glutamate dehydrogenase (NAD(P)+): Gdh (108721755).
- D-Erythrose 4-phosphate + Glycerone phosphate <=> Sedoheptulose 1,7-bisphosphate. Sedoheptulose 1,7-bisphosphate <=> Glycerone phosphate + D-Erythrose 4-phosphate (R01829, EC 4.1.2.13). Catalysed by fructose-bisphosphate aldolase, class I: Ald1.
- Dihydropteroate <=> Dihydrofolate. ATP + Dihydropteroate + L-Glutamate <=> ADP + Orthophosphate + Dihydrofolate (R02237, EC 6.3.2.17). Catalysed by folylpolyglutamate synthase: Fpgs1 (108731617).
- Dihydrofolate <=> Tetrahydrofolate. Tetrahydrofolate + NAD+ <=> Dihydrofolate + NADH + H+ (R00936, EC 1.5.1.3). Catalysed by dihydrofolate reductase: Dhfr (108726833).
- Dihydrofolate <=> Tetrahydrofolate. Tetrahydrofolate + NADP+ <=> Dihydrofolate + NADPH + H+ (R00939, EC 1.5.1.3). Catalysed by dihydrofolate reductase: Dhfr.
- 3-Methyl-2-oxobutanoic acid <=> L-Valine. L-Valine + 2-Oxoglutarate <=> 3-Methyl-2-oxobutanoic acid + L-Glutamate (R01214, EC 2.6.1.42). Catalysed by branched-chain amino acid aminotransferase: Bcat.
- (S)-3-Methyl-2-oxopentanoic acid <=> L-Isoleucine. L-Isoleucine + 2-Oxoglutarate <=> (S)-3-Methyl-2-oxopentanoic acid + L-Glutamate (R02199, EC 2.6.1.42). Catalysed by branched-chain amino acid aminotransferase: Bcat.
- Dolichyl phosphate D-mannose + [Protein]-L-serine <=> (Man)1 (Ser/Thr)1. Dolichyl phosphate D-mannose + [Protein]-L-serine <=> Dolichyl phosphate + G13027 (R07620, EC 2.4.1.109). Catalysed by dolichyl-phosphate-mannose-protein mannosyltransferase: twisted (108720530), rt (108720618).
- (GalNAc)1 (GlcNAc)1 (Man)1 (Rib-ol)1 (P)2 (Ser/Thr)1 <=> (GalNAc)1 (GlcNAc)1 (Man)1 (Rib-ol)2 (P)3 (Ser/Thr)1. G13093 + CDP-ribitol <=> G13094 + CMP (R12295, EC 2.7.8.-). Catalysed by fukutin-related protein: 108726278.
- (GalNAc)1 (GlcNAc)1 (Man)1 (Rib-ol)2 (Xyl)1 (P)3 (Ser/Thr)1 <=> (GalNAc)1 (GlcA)1 (GlcNAc)1 (Man)1 (Rib-ol)2 (Xyl)1 (P)3 (Ser/Thr)1. G13095 + UDP-D-glucuronate <=> G13096 + UDP (R12296, EC 2.4.1.-). Catalysed by beta-1,4-glucuronyltransferase 1: 108721026, 108727749, 108728657.
- (GalNAc)1 (GlcA)1 (GlcNAc)1 (Man)1 (Rib-ol)2 (Xyl)1 (P)3 (Ser/Thr)1 <=> (GalNAc)1 (GlcA)1 (GlcNAc)1 (Man)1 (Rib-ol)2 (Xyl)2 (P)3 (Ser/Thr)1. G13096 + UDP-D-xylose <=> G13097 + UDP (R12297, EC 2.4.2.-). Catalysed by glycosyltransferase-like protein LARGE: 108725398.
- (GalNAc)1 (GlcA)1 (GlcNAc)1 (Man)1 (Rib-ol)2 (Xyl)2 (P)3 (Ser/Thr)1 <=> (GalNAc)1 (GlcA)2 (GlcNAc)1 (Man)1 (Rib-ol)2 (Xyl)2 (P)3 (Ser/Thr)1. G13097 + UDP-D-glucuronate <=> G13098 + UDP (R12298, EC 2.4.1.-). Catalysed by glycosyltransferase-like protein LARGE: 108725398.
- Glycine <=> L-Serine. 5,10-Methylenetetrahydrofolate + Glycine + H2O <=> Tetrahydrofolate + L-Serine (R00945, EC 2.1.2.1). Catalysed by glycine hydroxymethyltransferase: Shmt (108727197).
- D-Glycerate <=> 2-Phospho-D-glycerate. D-Glycerate + ATP <=> 2-Phospho-D-glycerate + ADP (R08572, EC 2.7.1.165). Catalysed by glycerate 2-kinase: 108725485.
- L-Glutamate <=> L-Glutamyl-tRNA(Glu). tRNA(Glu) + L-Glutamate + ATP <=> L-Glutamyl-tRNA(Glu) + Diphosphate + AMP (R05578, EC 6.1.1.17). Catalysed by glutamyl-tRNA synthetase: GluRS-m (108726498).
- 2-Phosphoglycolate <=> Glycolate. 2-Phosphoglycolate + H2O <=> Glycolate + Orthophosphate (R01334, EC 3.1.3.18). Catalysed by phosphoglycolate phosphatase: 108731669.
- Glycolate + Oxygen <=> Glyoxylate + Hydrogen peroxide (R00475, EC 1.1.3.15). Catalysed by (S)-2-hydroxy-acid oxidase: Hao (108725882).
- Malonyl-[acp] methyl ester <=> 3-Ketoglutaryl-[acp] methyl ester. Malonyl-[acp] methyl ester + Malonyl-[acyl-carrier protein] <=> 3-Ketoglutaryl-[acp] methyl ester + CO2 + Acyl-carrier protein (R10115, EC 2.3.1.179). Catalysed by 3-oxoacyl-[acyl-carrier-protein] synthase II: 108720830.
- Glutaryl-[acp] methyl ester <=> 3-Ketopimeloyl-[acp] methyl ester. Glutaryl-[acp] methyl ester + Malonyl-[acyl-carrier protein] <=> 3-Ketopimeloyl-[acp] methyl ester + CO2 + Acyl-carrier protein (R10119, EC 2.3.1.179). Catalysed by 3-oxoacyl-[acyl-carrier-protein] synthase II: 108720830.
- Uridine <=> alpha-D-Ribose 1-phosphate. Uridine + Orthophosphate <=> Uracil + alpha-D-Ribose 1-phosphate (R01876, EC 2.4.2.3). Catalysed by uridine phosphorylase: 108729211.
- Riboflavin <=> FMN. ATP + Riboflavin <=> ADP + FMN (R00549, EC 2.7.1.26). Catalysed by riboflavin kinase: Rfk (108731813).
- L-Cystathionine <=> L-Homocysteine. L-Cystathionine + H2O <=> L-Homocysteine + Ammonia + Pyruvate (R01286, EC 4.4.1.13). Catalysed by kynurenine---oxoglutarate transaminase / cysteine-S-conjugate beta-lyase / glutamine---phenylpyruvate transaminase: Kyat (108724927).
- Cob(II)yrinate a,c diamide <=> Adenosyl cobyrinate a,c diamide. 2 ATP + 2 Cob(II)yrinate a,c diamide + [Reduced NADPH---hemoprotein reductase] <=> 2 Triphosphate + 2 Adenosyl cobyrinate a,c diamide + [Oxidized NADPH---hemoprotein reductase] (R12184, EC 2.5.1.17). Catalysed by cob(I)alamin adenosyltransferase: 108726869.
- 5-Carboxy-2-pentenoyl-CoA <=> (3S)-3-Hydroxyadipyl-CoA. 5-Carboxy-2-pentenoyl-CoA + H2O <=> (3S)-3-Hydroxyadipyl-CoA (R06942, EC 4.2.1.17). Catalysed by enoyl-CoA hydratase: Echs1; enoyl-CoA hydratase / long-chain 3-hydroxyacyl-CoA dehydrogenase: Mtpalpha.
- L-Tryptophan <=> L-Formylkynurenine. L-Tryptophan + Oxygen <=> L-Formylkynurenine (R00678, EC 1.13.11.11). Catalysed by tryptophan 2,3-dioxygenase: vermilion (108727498).
- L-Formylkynurenine <=> L-Kynurenine. L-Formylkynurenine + H2O <=> Formate + L-Kynurenine (R01959, EC 3.5.1.9). Catalysed by arylformamidase: KFase (108720749).
- Nicotinate D-ribonucleotide <=> Deamino-NAD+. ATP + Nicotinate D-ribonucleotide <=> Diphosphate + Deamino-NAD+ (R03005, EC 2.7.7.1, 2.7.7.18). Catalysed by nicotinamide mononucleotide adenylyltransferase: Nmnat (108730911).
- Deamino-NAD+ <=> NAD+. ATP + Deamino-NAD+ + L-Glutamine + H2O <=> AMP + Diphosphate + NAD+ + L-Glutamate (R00257, EC 6.3.5.1). Catalysed by NAD+ synthase (glutamine-hydrolysing): Nadsyn (108730619).
- D-Fructose 6-phosphate <=> D-Mannose 6-phosphate. D-Mannose 6-phosphate <=> D-Fructose 6-phosphate (R00772, EC 5.3.1.8). Catalysed by mannose-6-phosphate isomerase: 108722690.
- Oxaloacetate <=> L-Aspartate. L-Aspartate + 2-Oxoglutarate <=> Oxaloacetate + L-Glutamate (R00355, EC 2.6.1.1). Catalysed by aspartate aminotransferase, mitochondrial: Got2.
- 7,8-Dihydroneopterin 3'-triphosphate <=> 6-Carboxy-5,6,7,8-tetrahydropterin. 7,8-Dihydroneopterin 3'-triphosphate + H2O <=> 6-Carboxy-5,6,7,8-tetrahydropterin + Acetaldehyde + Triphosphate (R09959, EC 4.1.2.50). Catalysed by 6-pyruvoyltetrahydropterin/6-carboxytetrahydropterin synthase: purple (108722424).
- Acetate <=> Acetyl-CoA. ATP + Acetate + CoA <=> AMP + Diphosphate + Acetyl-CoA (R00235, EC 6.2.1.1). Catalysed by acetyl-CoA synthetase: AcCoAS (108731524).
- 2-Oxo-3-hydroxy-4-phosphobutanoate <=> O-Phospho-4-hydroxy-L-threonine. O-Phospho-4-hydroxy-L-threonine + 2-Oxoglutarate <=> 2-Oxo-3-hydroxy-4-phosphobutanoate + L-Glutamate (R05085, EC 2.6.1.52). Catalysed by phosphoserine aminotransferase: 108732039.
- Thiamine <=> Thiamin diphosphate. ATP + Thiamine <=> AMP + Thiamin diphosphate (R00619, EC 2.7.6.2). Catalysed by thiamine pyrophosphokinase: 108724599.
- L-Tryptophan <=> Tryptamine. L-Tryptophan <=> Tryptamine + CO2 (R00685, EC 4.1.1.105, 4.1.1.28). Catalysed by aromatic-L-amino-acid/L-tryptophan decarboxylase: Ddc, 108721499.
- [Protein]-L-serine + UDP-N-acetyl-D-galactosamine <=> Tn antigen. UDP-N-acetyl-D-galactosamine + [Protein]-L-serine <=> UDP + Tn antigen (R05907, EC 2.4.1.41). Catalysed by polypeptide N-acetylgalactosaminyltransferase: 108720778, Pgant5 (108720827), Pgant2 (108721404), Pgant9 (108722758), Pgant7 (108723237), 108725881, Pgant35A (108727096), 108730126.
- Tn antigen <=> Thomsen-Friedenreich antigen. UDP-D-galactose + Tn antigen <=> UDP + Thomsen-Friedenreich antigen (R05908, EC 2.4.1.122). Catalysed by glycoprotein-N-acetylgalactosamine 3-beta-galactosyltransferase: C1GalTA (108720400), 108722916.
- L-Cystathionine <=> L-Cysteine. L-Cystathionine + H2O <=> L-Cysteine + Ammonia + 2-Oxobutanoate (R01001, EC 4.4.1.1). Catalysed by cystathionine gamma-lyase: 108730168, Cth (108730169), 108730170.
- 7,8-Dihydroneopterin 3'-triphosphate <=> 6-Pyruvoyltetrahydropterin. 7,8-Dihydroneopterin 3'-triphosphate <=> 6-Pyruvoyltetrahydropterin + Triphosphate (R04286, EC 4.2.3.12). Catalysed by 6-pyruvoyltetrahydropterin/6-carboxytetrahydropterin synthase: purple.
- 6-Pyruvoyltetrahydropterin <=> Tetrahydrobiopterin. Tetrahydrobiopterin + 2 NADP+ <=> 6-Pyruvoyltetrahydropterin + 2 NADPH + 2 H+ (R08208, EC 1.1.1.153). Catalysed by sepiapterin reductase: Sptr (108722112).
- N-Acetylneuraminate 9-phosphate <=> N-Acetylneuraminate. N-Acetylneuraminate 9-phosphate + H2O <=> N-Acetylneuraminate + Orthophosphate (R01805, EC 3.1.3.29). Catalysed by N-acylneuraminate-9-phosphatase: 108727285.
- L-Tyrosine <=> Tyramine. L-Tyrosine <=> Tyramine + CO2 (R00736, EC 4.1.1.28). Catalysed by aromatic-L-amino-acid/L-tryptophan decarboxylase: Ddc, 108721499.
- Ammonia <=> L-Glutamine. ATP + L-Glutamate + Ammonia <=> ADP + Orthophosphate + L-Glutamine (R00253, EC 6.3.1.2). Catalysed by glutamine synthetase: Gs2 (108721136).
- (2R)-3-Sulfolactate <=> 3-Sulfopyruvate. (2R)-3-Sulfolactate + NAD+ <=> 3-Sulfopyruvate + NADH + H+ (R07136, EC 1.1.1.37). Catalysed by malate dehydrogenase: Mdh1; malate dehydrogenase: Mdh2.
- N-Acetylornithine <=> L-Ornithine. N-Acetylornithine + H2O <=> Acetate + L-Ornithine (R00669, EC 3.5.1.14). Catalysed by aminoacylase: 108723550.
- L-Arginine <=> L-Ornithine + Urea. L-Arginine + H2O <=> L-Ornithine + Urea (R00551, EC 3.5.3.1). Catalysed by arginase: arg (108724268).
- L-Aspartate <=> beta-Alanine. L-Aspartate <=> beta-Alanine + CO2 (R00489, EC 4.1.1.15). Catalysed by glutamate decarboxylase: Gad1.
- (GalNAc)2 (GlcA)1 (LIdoA)1 (S)3 <=> (GalNAc)2 (GlcA)1 (LIdoA)1 (S)2. G13041 + H2O <=> G13042 + Sulfate (R07821, EC 3.1.6.13). Catalysed by iduronate 2-sulfatase: Ids.
- (GalNAc)2 (GlcA)1 (S)1 <=> DWA-2. G13043 + H2O <=> DWA-2 + N-Acetylgalactosamine (R07824, EC 3.2.1.35). Catalysed by hyaluronoglucosaminidase: 108722448.
- Acetoacetate <=> (R)-3-Hydroxybutanoate. (R)-3-Hydroxybutanoate + NAD+ <=> Acetoacetate + NADH + H+ (R01361, EC 1.1.1.30). Catalysed by 3-hydroxybutyrate dehydrogenase: 108728072.
- Spermine <=> 3-Aminopropanal. Spermine + Oxygen + H2O <=> Spermidine + 3-Aminopropanal + Hydrogen peroxide (R09076, EC 1.5.3.16). Catalysed by spermine oxidase: 108722557.
- 3-Aminopropanal <=> beta-Alanine. 3-Aminopropanal + NAD+ + H2O <=> beta-Alanine + NADH + H+ (R00904, EC 1.2.1.3). Catalysed by aldehyde dehydrogenase (NAD+): Aldh, 108723521; aldehyde dehydrogenase family 7 member A1: Aldh7A1.
- N-Acetyl-alpha-D-galactosamine 1-phosphate <=> UDP-N-acetyl-D-galactosamine. UTP + N-Acetyl-alpha-D-galactosamine 1-phosphate <=> Diphosphate + UDP-N-acetyl-D-galactosamine (R10183, EC 2.7.7.83). Catalysed by UDP-N-acetylglucosamine/UDP-N-acetylgalactosamine diphosphorylase: mmy.
- Androstenedione <=> Testosterone. Testosterone + NAD+ <=> Androstenedione + NADH + H+ (R01836, EC 1.1.1.239). Catalysed by 17beta-estradiol 17-dehydrogenase / 3alpha(17beta)-hydroxysteroid dehydrogenase (NAD+) / 3-oxoacyl-[acyl-carrier protein] reductase alpha subunit: 108720726.
- Testosterone <=> Dihydrotestosterone. Dihydrotestosterone + NADP+ <=> Testosterone + NADPH + H+ (R02497, EC 1.3.1.22). Catalysed by 3-oxo-5-alpha-steroid 4-dehydrogenase 3 / polyprenol reductase: 108726417.
- N4-Acetylaminobutanal <=> 4-Acetamidobutanoate. N4-Acetylaminobutanal + NAD+ + H2O <=> 4-Acetamidobutanoate + NADH + H+ (R05050, EC 1.2.1.3). Catalysed by aldehyde dehydrogenase (NAD+): Aldh, 108723521; aldehyde dehydrogenase family 7 member A1: Aldh7A1.
- (S)-Malate <=> Pyruvate + CO2. (S)-Malate + NADP+ <=> Pyruvate + CO2 + NADPH + H+ (R00216, EC 1.1.1.40). Catalysed by malate dehydrogenase (oxaloacetate-decarboxylating)(NADP+): 108725060, Men (108732000).
- Sulfate <=> Adenylyl sulfate. ATP + Sulfate <=> Diphosphate + Adenylyl sulfate (R00529, EC 2.7.7.4). Catalysed by 3'-phosphoadenosine 5'-phosphosulfate synthase: Papss (108725350), 108726732.
- Adenylyl sulfate <=> 3'-Phosphoadenylyl sulfate. ATP + Adenylyl sulfate <=> ADP + 3'-Phosphoadenylyl sulfate (R00509, EC 2.7.1.25). Catalysed by 3'-phosphoadenosine 5'-phosphosulfate synthase: Papss, 108726732.
- 2,5-Dioxopentanoate <=> 2-Oxoglutarate. 2,5-Dioxopentanoate + NADP+ + H2O <=> 2-Oxoglutarate + NADPH + H+ (R00264, EC 1.2.1.3). Catalysed by aldehyde dehydrogenase (NAD+): Aldh, 108723521.
- Phenylpyruvate <=> L-Phenylalanine. L-Phenylalanine + 2-Oxoglutarate <=> Phenylpyruvate + L-Glutamate (R00694, EC 2.6.1.1, 2.6.1.5). Catalysed by tyrosine aminotransferase: Tat; aspartate aminotransferase, mitochondrial: Got2.
- (Gal)2 (GlcA)1 (GlcNAc)1 (Xyl)1 (Ser)1 <=> (Gal)2 (GlcA)2 (GlcNAc)1 (Xyl)1 (Ser)1. UDP-D-glucuronate + G00162 <=> UDP + G00163 (R05935, EC 2.4.1.225). Catalysed by glucuronyl/N-acetylglucosaminyl transferase EXT1: ttv (108720297); glucuronyl/N-acetylglucosaminyl transferase EXT2: sotv (108723591).
- Sarcosine <=> Glycine. Sarcosine + Tetrahydrofolate + Electron-transferring flavoprotein <=> Glycine + 5,10-Methylenetetrahydrofolate + Reduced electron-transferring flavoprotein (R00611, EC 1.5.8.3). Catalysed by sarcosine dehydrogenase: 108722410.
- UDP-glucuronate <=> UDP-D-xylose. UDP-glucuronate <=> UDP-D-xylose + CO2 (R01384, EC 4.1.1.35). Catalysed by UDP-glucuronate decarboxylase: Uxs (108724549).
- myo-Inositol <=> D-Glucuronate. myo-Inositol + Oxygen <=> D-Glucuronate + H2O (R01184, EC 1.13.99.1). Catalysed by inositol oxygenase: Miox (108727166).
- N-Acetyl-D-glucosamine <=> N-Acetyl-D-glucosamine 6-phosphate. ATP + N-Acetyl-D-glucosamine <=> ADP + N-Acetyl-D-glucosamine 6-phosphate (R01201, EC 2.7.1.59). Catalysed by N-acetylglucosamine kinase: Nagk (108728573).
- N-Acylsphingosine <=> Glucosylceramide. UDP-glucose + N-Acylsphingosine <=> UDP + Glucosylceramide (R01497, EC 2.4.1.80). Catalysed by ceramide glucosyltransferase: GlcT (108724181).
- Betaine aldehyde <=> Betaine. Betaine aldehyde + NAD+ + H2O <=> Betaine + NADH + 2 H+ (R02565, EC 1.2.1.8). Catalysed by aldehyde dehydrogenase family 7 member A1: Aldh7A1.
- Betaine aldehyde <=> Betaine. Betaine aldehyde + NADP+ + H2O <=> Betaine + NADPH + 2 H+ (R02566, EC 1.2.1.8). Catalysed by aldehyde dehydrogenase family 7 member A1: Aldh7A1.
- Lc3Cer <=> Lc4Cer. UDP-D-galactose + Lc3Cer <=> UDP + Lc4Cer (R06006, EC 2.4.1.86). Catalysed by beta-1,3-galactosyltransferase 1: 108721322.
- Hexadecanoic acid <=> Palmitoyl-CoA. ATP + Hexadecanoic acid + CoA <=> AMP + Palmitoyl-CoA + Diphosphate (R01280, EC 6.2.1.3). Catalysed by long-chain-fatty-acid---CoA ligase: Acsl (108728337), 108729782; long-chain-fatty-acid---CoA ligase: 108731673, 108731674.
- Ubiquinone + NADH + H+ => Ubiquinol + NAD+. Ubiquinone + NADH + H+ + 4 H+ <=> Ubiquinol + NAD+ + 4 H+ (R11945, EC 7.1.1.2). Catalysed by NADH dehydrogenase (ubiquinone) Fe-S protein 1: ND-75 (108725888); NADH dehydrogenase (ubiquinone) Fe-S protein 2: ND-49 (108730161); NADH dehydrogenase (ubiquinone) Fe-S protein 3: ND-30 (108731099); NADH dehydrogenase (ubiquinone) Fe-S protein 7: 108721310; NADH dehydrogenase (ubiquinone) Fe-S protein 8: ND-23 (108724281); NADH dehydrogenase (ubiquinone) flavoprotein 1: ND-51 (108730177); NADH dehydrogenase (ubiquinone) flavoprotein 2: ND-24 (108723845).
- Ubiquinone + Succinate <=> Ubiquinol + Fumarate (R13223, EC 1.3.5.1). Catalysed by succinate dehydrogenase (ubiquinone) flavoprotein subunit: 108731928, SdhA; succinate dehydrogenase (ubiquinone) iron-sulfur subunit: 108720924, SdhB.
- D-Ribose 5-phosphate <=> 5-Phospho-alpha-D-ribose 1-diphosphate. ATP + D-Ribose 5-phosphate <=> AMP + 5-Phospho-alpha-D-ribose 1-diphosphate (R01049, EC 2.7.6.1). Catalysed by ribose-phosphate pyrophosphokinase: Prps (108727918).
- (Glc)3 (GlcNAc)2 (Man)9 (PP-Dol)1 + Protein asparagine <=> Dolichyl diphosphate + (Glc)3 (GlcNAc)2 (Man)9 (Asn)1. Protein asparagine + G00008 <=> Dolichyl diphosphate + G00009 (R05976, EC 2.4.99.18). Catalysed by dolichyl-diphosphooligosaccharide---protein glycosyltransferase subunit 4: 108731521; dolichyl-diphosphooligosaccharide---protein glycosyltransferase: Stt3A (108723017), Stt3B (108730660); dolichyl-diphosphooligosaccharide---protein glycosyltransferase subunit 1 (ribophorin I): 108729265; dolichyl-diphosphooligosaccharide---protein glycosyltransferase subunit 2 (ribophorin II): OstDelta (108725651); dolichyl-diphosphooligosaccharide---protein glycosyltransferase subunit DAD1/OST2: Dad1 (108722662); dolichyl-diphosphooligosaccharide---protein glycosyltransferase subunit DDOST/WBP1: Ost48 (108729251).
- ADP + Orthophosphate <=> ATP + H2O. ATP + H2O <=> ADP + Orthophosphate (R00086, EC 3.6.1.15). Catalysed by nucleoside-triphosphatase: 108723585.
- Malonyl-[acyl-carrier protein] + Hexadecanoyl-[acp] <=> 3-Oxostearoyl-[acp]. Hexadecanoyl-[acp] + Malonyl-[acyl-carrier protein] <=> 3-Oxostearoyl-[acp] + Acyl-carrier protein + CO2 (R07762, EC 2.3.1.179, 2.3.1.199). Catalysed by 3-oxoacyl-[acyl-carrier-protein] synthase II: 108720830; elongation of very long chain fatty acids protein 6: 108726687.
- Hexadecanoic acid <=> Palmitoyl-CoA. Palmitoyl-CoA + H2O <=> CoA + Hexadecanoic acid (R01274, EC 3.1.2.22). Catalysed by palmitoyl-protein thioesterase: Ppt1 (108721034), Ppt2 (108724809).
- Palmitoyl-CoA + Retinol <=> CoA + Retinyl palmitate (R02367, EC 2.3.1.76). Catalysed by diacylglycerol O-acyltransferase 1: mdy.
- Retinol <=> Retinal. Retinol + NAD+ <=> Retinal + NADH + H+ (R02124, EC 1.1.1.1). Catalysed by S-(hydroxymethyl)glutathione dehydrogenase / alcohol dehydrogenase: Fdh (108730791).
- Links Retinol and Retinyl ester. Acyl-CoA + Retinol <=> CoA + Retinyl ester (R02366, EC 2.3.1.76). Catalysed by diacylglycerol O-acyltransferase 1: mdy.
- 11-cis-Retinol <=> 11-cis-Retinyl palmitate. Palmitoyl-CoA + 11-cis-Retinol <=> CoA + 11-cis-Retinyl palmitate (R08381, EC 2.3.1.76). Catalysed by diacylglycerol O-acyltransferase 1: mdy.
- Retinol <=> Retinal. Retinol + NADP+ <=> Retinal + NADPH + H+ (R08379, EC 1.1.1.300). Catalysed by dehydrogenase/reductase SDR family member 4: Dhrs4 (108725010); retinol dehydrogenase 12: 108724329.
- Acetyl-CoA <=> Malonyl-CoA. Malonyl-CoA <=> Acetyl-CoA + CO2 (R00233, EC 4.1.1.9). Catalysed by malonyl-CoA decarboxylase: 108721794.
- Malonyl-CoA <=> Very-long-chain 3-oxoacyl-CoA. Very-long-chain acyl-CoA + Malonyl-CoA <=> Very-long-chain 3-oxoacyl-CoA + CO2 + CoA (R10825, EC 2.3.1.199). Catalysed by elongation of very long chain fatty acids protein 6: 108726687; elongation of very long chain fatty acids protein 4: 108730848.
- Acetoacetyl-CoA <=> Acetoacetate. Succinyl-CoA + Acetoacetate <=> Succinate + Acetoacetyl-CoA (R00410, EC 2.8.3.5). Catalysed by 3-oxoacid CoA-transferase: SCOT (108729155).
- Cholesterol <=> 7-Dehydrocholesterol. Cholesterol + Oxygen + NADH + H+ <=> 7-Dehydrocholesterol + NAD+ + 2 H2O (R11007, EC 1.14.19.21). Catalysed by cholesterol 7-desaturase: 108729607, nvd (108729609).
- Cholesterol <=> 7-Dehydrocholesterol. Cholesterol + Oxygen + NADPH + H+ <=> 7-Dehydrocholesterol + NADP+ + 2 H2O (R11008, EC 1.14.19.21). Catalysed by cholesterol 7-desaturase: 108729607, nvd.
- Carnosine <=> beta-Alanyl-N(pi)-methyl-L-histidine. S-Adenosyl-L-methionine + Carnosine <=> S-Adenosyl-L-homocysteine + beta-Alanyl-N(pi)-methyl-L-histidine (R02144, EC 2.1.1.22). Catalysed by carnosine N-methyltransferase: 108726675.
- beta-Alanine <=> Carnosine. Carnosine + H2O <=> beta-Alanine + L-Histidine (R01166, EC 3.4.13.18). Catalysed by cytosolic nonspecific dipeptidase: Cndp2 (108721380).
- 3-Oxopropanoate <=> beta-Alanine. beta-Alanine + 2-Oxoglutarate <=> 3-Oxopropanoate + L-Glutamate (R00908, EC 2.6.1.19). Catalysed by 4-aminobutyrate aminotransferase / (S)-3-amino-2-methylpropionate transaminase: 108729901.
- Propanoyl-CoA <=> 2-Methylacetoacetyl-CoA. Propanoyl-CoA + Acetyl-CoA <=> CoA + 2-Methylacetoacetyl-CoA (R00927, EC 2.3.1.16). Catalysed by acetyl-CoA acyltransferase 2: yip2; acetyl-CoA acyltransferase: Mtpbeta.
- Propanoyl-CoA <=> Enzyme N6-(S-propyldihydrolipoyl)lysine. Propanoyl-CoA + Enzyme N6-(dihydrolipoyl)lysine <=> CoA + Enzyme N6-(S-propyldihydrolipoyl)lysine (R10998, EC 2.3.1.168). Catalysed by 2-oxoisovalerate dehydrogenase E2 component (dihydrolipoyl transacylase): Dbct.
- L-Glutamate <=> L-Glutamine. L-Glutamine + H2O <=> L-Glutamate + Ammonia (R00256, EC 3.5.1.2, 6.3.5.5). Catalysed by glutaminase: GLS (108730490); carbamoyl-phosphate synthase / aspartate carbamoyltransferase / dihydroorotase: rudimentary.
- 2-Oxoglutaramate <=> 2-Oxoglutarate. 2-Oxoglutaramate + H2O <=> 2-Oxoglutarate + Ammonia (R00269, EC 3.5.1.3). Catalysed by omega-amidase: 108726742.
- 2-Oxoglutarate <=> L-Glutamate. 2 L-Glutamate + NAD+ <=> L-Glutamine + 2-Oxoglutarate + NADH + H+ (R00093, EC 1.4.1.14). Catalysed by glutamate synthase (NADH): 108731873.
- 2-Oxoglutarate <=> L-Glutamate. L-Glutamate + NAD+ + H2O <=> 2-Oxoglutarate + Ammonia + NADH + H+ (R00243, EC 1.4.1.3). Catalysed by glutamate dehydrogenase (NAD(P)+): Gdh.
- (4R)-4-Hydroxy-2-oxoglutarate <=> L-erythro-4-Hydroxyglutamate. L-erythro-4-Hydroxyglutamate + 2-Oxoglutarate <=> (4R)-4-Hydroxy-2-oxoglutarate + L-Glutamate (R05052, EC 2.6.1.1). Catalysed by aspartate aminotransferase, mitochondrial: Got2.
- Pyridoxine <=> Pyridoxine phosphate. ATP + Pyridoxine <=> ADP + Pyridoxine phosphate (R01909, EC 2.7.1.35). Catalysed by pyridoxine kinase: Pdxk (108720707).
- Pyridoxine <=> Pyridoxine phosphate. Pyridoxine + Orthophosphate <=> Pyridoxine phosphate + H2O (R01911, EC 3.1.3.74). Catalysed by pyridoxal phosphate phosphatase PHOSPHO2: 108727093.
- Hydroxypyruvate <=> 2-Hydroxy-3-oxopropanoate (R01394, EC 5.3.1.22). Catalysed by hydroxypyruvate isomerase: Gip (108723756).
- Glycine <=> L-2-Amino-3-oxobutanoic acid. Acetyl-CoA + Glycine <=> CoA + L-2-Amino-3-oxobutanoic acid (R00371, EC 2.3.1.29). Catalysed by glycine C-acetyltransferase: Gcat (108730994).
- Glycine <=> L-Threonine. L-Threonine <=> Glycine + Acetaldehyde (R00751, EC 4.1.2.48). Catalysed by threonine aldolase: 108721917.
- L-Threonine <=> L-2-Amino-3-oxobutanoic acid. L-Threonine + NAD+ <=> L-2-Amino-3-oxobutanoic acid + NADH + H+ (R01465, EC 1.1.1.103). Catalysed by threonine 3-dehydrogenase: Tdh (108728752).
- D-Aspartate <=> Oxaloacetate. D-Aspartate + H2O + Oxygen <=> Oxaloacetate + Ammonia + Hydrogen peroxide (R00359, EC 1.4.3.1). Catalysed by D-aspartate oxidase: Daao1 (108725825).
- Acetate <=> Acetyl adenylate. ATP + Acetate <=> Diphosphate + Acetyl adenylate (R00316, EC 6.2.1.1). Catalysed by acetyl-CoA synthetase: AcCoAS.
- Acetyl adenylate <=> Acetyl-CoA. Acetyl adenylate + CoA <=> AMP + Acetyl-CoA (R00236, EC 6.2.1.1). Catalysed by acetyl-CoA synthetase: AcCoAS.
- Acetaldehyde <=> Acetate. Acetaldehyde + NAD+ + H2O <=> Acetate + NADH + H+ (R00710, EC 1.2.1.3). Catalysed by aldehyde dehydrogenase (NAD+): Aldh, 108723521; aldehyde dehydrogenase family 7 member A1: Aldh7A1.
- Acetyl phosphate <=> Acetate. Acetyl phosphate + H2O <=> Acetate + Orthophosphate (R00317, EC 3.6.1.7). Catalysed by acylphosphatase: 108725862.
- Pyruvate <=> Acetyl-CoA. Pyruvate + CoA + NAD+ <=> Acetyl-CoA + CO2 + NADH + H+ (R00209, EC 1.2.1.104). Catalysed by pyruvate dehydrogenase E1 component subunit alpha: 108727316; pyruvate dehydrogenase E1 component subunit beta: 108727001, Pdhb (108730707); dihydrolipoyl dehydrogenase: 108721010; pyruvate dehydrogenase E2 component (dihydrolipoyllysine-residue acetyltransferase): muc (108724168), 108724836.
- Pyruvate <=> (S)-Lactate. (S)-Lactate + NAD+ <=> Pyruvate + NADH + H+ (R00703, EC 1.1.1.27). Catalysed by L-lactate dehydrogenase: 108731226.
- Pyruvate <=> L-Cysteine. L-Cysteine + H2O <=> Hydrogen sulfide + Pyruvate + Ammonia (R00782, EC 4.4.1.1, 4.4.1.13). Catalysed by kynurenine---oxoglutarate transaminase / cysteine-S-conjugate beta-lyase / glutamine---phenylpyruvate transaminase: Kyat; cystathionine gamma-lyase: 108730168, Cth, 108730170.
- L-Cystine <=> Thiocysteine. L-Cystine + H2O <=> Pyruvate + Ammonia + Thiocysteine (R02408, EC 4.4.1.1, 4.4.1.13). Catalysed by kynurenine---oxoglutarate transaminase / cysteine-S-conjugate beta-lyase / glutamine---phenylpyruvate transaminase: Kyat; cystathionine gamma-lyase: 108730168, Cth, 108730170.
- L-Cysteate <=> 3-Sulfopyruvate. L-Cysteate + 2-Oxoglutarate <=> 3-Sulfopyruvate + L-Glutamate (R02433, EC 2.6.1.1). Catalysed by aspartate aminotransferase, mitochondrial: Got2.
- 3-Sulfinylpyruvate <=> 3-Sulfino-L-alanine. 3-Sulfino-L-alanine + 2-Oxoglutarate <=> 3-Sulfinylpyruvate + L-Glutamate (R02619, EC 2.6.1.1). Catalysed by aspartate aminotransferase, mitochondrial: Got2.
- 3-Sulfino-L-alanine <=> L-Cysteine. L-Cysteine + Oxygen <=> 3-Sulfino-L-alanine (R00893, EC 1.13.11.20). Catalysed by cysteine dioxygenase: 108724903.
- L-Cysteine + [Enzyme]-cysteine <=> [Enzyme]-S-sulfanylcysteine. [Enzyme]-cysteine + L-Cysteine <=> [Enzyme]-S-sulfanylcysteine + L-Alanine (R07460, EC 2.8.1.7). Catalysed by cysteine desulfurase: Nfs1 (108730403).
- 3-Sulfino-L-alanine <=> Hypotaurine. 3-Sulfino-L-alanine <=> Hypotaurine + CO2 (R02466, EC 4.1.1.15). Catalysed by glutamate decarboxylase: Gad1.
- Taurine <=> L-Cysteate. L-Cysteate <=> Taurine + CO2 (R01682, EC 4.1.1.15). Catalysed by glutamate decarboxylase: Gad1.

Name of this pathway: Metabolic pathways - Mycetomoellerius zeteki
KEGG pathway mzt01100
